Reactions with no subsystem in Bacteroides fragilis (part 1 of 2)
Subsystem of 817.0 (lanl/friendlyNets), a genome-scale metabolic model of Bacteroides fragilis. It holds 232 reactions and 215 genes.

1. FACOAL160(ISO) (rxn05250_c0), EC 6.2.1.3
   fa6 + ATP + CoA → AMP + fa6coa + PPi  (cytosol)
   Genes: WP_005798215.1 or WP_005786798.1 or WP_011203709.1 or WP_005794233.1 or WP_005784128.1

2. [Acyl-carrier-protein] acetyltransferase (rxn05457_c0)
   Myristoyl-ACP + CoA ⇌ Myristoyl-CoA + ACP  (cytosol)
   Genes: WP_005793967.1

3. stearyl-ACP:[acyl-carrier-protein] transferase (rxn05459_c0), EC 2.3.1.3
   Octodecanoyl-ACP + CoA + H+ ⇌ strcoa + ACP  (cytosol)
   Genes: WP_005797964.1 or WP_005793967.1

4. acyl-[acyl-carrier-protein] synthetase  (n-C16:1) (rxn08017_c0), EC 6.2.1.20
   hexadecenoate + ATP + ACP → Hexadecenoyl-ACP + PPi + AMP + 2 H+  (cytosol)
   Genes: WP_005779510.1

5. laurate-[acyl-carrier-protein] ligase (rxn08020_c0), EC 6.2.1.20
   ATP + ddca + ACP → PPi + AMP + H+ + Dodecanoyl-ACP  (cytosol)
   Genes: WP_005779510.1

6. glycerol-3-phosphate acyltransferase (C12:0) (rxn08546_c0), EC 2.3.1.15
   Glycerol-3-phosphate + Dodecanoyl-ACP → 1-dodecanoyl-sn-glycerol 3-phosphate + ACP  (cytosol)
   Genes: WP_005779510.1

7. acyl-[acyl-carrier-protein] synthetase  (n-C14:1) (rxn08015_c0), EC 6.2.1.20
   tetradecenoate + ATP + ACP → PPi + AMP + 2 H+ + Tetradecenoyl-ACP  (cytosol)
   Genes: WP_005779510.1

8. glycerol-3-phosphate acyltransferase (C14:1) (rxn08548_c0), EC 2.3.1.15
   Tetradecenoyl-ACP + 2 H+ + Glycerol-3-phosphate → 1-tetradec-7-enoyl-sn-glycerol 3-phosphate + ACP  (cytosol)
   Genes: WP_005779510.1

9. biomass (bio1)
   0.00280616 Heme + 0.00280616 Siroheme + 0.0311453 Phosphatidylglycerol dioctadecanoyl + 0.0250106 core oligosaccharide lipid A + 0.00280616 Ca2+ + 0.0311453 Stearoylcardiolipin (B. subtilis) + 0.00280616 Calomide + 0.00280616 Tetrahydrofolate + 0.00280616 Ubiquinone-8 + 0.00280616 Fe2+ + 0.0250106 Peptidoglycan polymer (n subunits) + 0.00280616 Menaquinone 8 + 0.00280616 Riboflavin + 0.00280616 NAD + 40.1102 ATP + 0.219088 L-Glutamate + 0.0908319 UTP + 0.00280616 FMN + 0.00280616 Spermidine + 0.00280616 CoA + 0.0311453 phosphatidylethanolamine dioctadecanoyl + 0.00280616 Sulfate + 0.427934 L-Alanine + DNA replication + 0.00280616 Mn2+ + 0.00280616 Zn2+ + 0.211073 L-Threonine + 0.00280616 10-Formyltetrahydrofolate + 0.00280616 Pyridoxal phosphate + 0.00280616 BIOT + 0.00280616 ACP + 0.246697 L-Arginine + 0.00280616 S-Adenosyl-L-methionine + 0.0157642 TTP + Protein biosynthesis + 0.135407 GTP + 0.375389 L-Leucine + 0.00280616 GSH + 0.00280616 Co2+ + 0.00280616 Cu2+ + 0.200831 L-Aspartate + 0.184355 L-Proline + 0.0841036 CTP + 0.00280616 2-Demethylmenaquinone 8 + 0.241799 L-Isoleucine + 0.219088 L-Glutamine + 0.00280616 NADP + 0.00280616 5-Methyltetrahydrofolate + 0.50987 Glycine + 0.154519 L-Phenylalanine + RNA transcription + 0.00280616 Putrescine + 0.0162769 dCTP + 0.200831 L-Asparagine + 0.127801 L-Methionine + 0.00280616 UDP-N-acetylglucosamine + 0.0157642 dATP + 0.00280616 Cl- + 0.352233 L-Valine + 0.0250106 Bactoprenyl diphosphate + 0.120677 L-Tyrosine + 0.0472019 L-Tryptophan + 0.0162769 dGTP + 0.00280616 fe3 + 0.0761465 L-Cysteine + 0.00280616 TPP + 0.0792636 L-Histidine + 35.5403 H2O + 0.00280616 FAD + 0.179456 L-Serine + 0.00280616 K+ + 0.285438 L-Lysine + 0.00280616 Mg → 0.00280616 apo-ACP + Biomass + 40 ADP + 40 H+ + 0.4846 PPi + 39.9972 Phosphate + 0.00280616 Dimethylbenzimidazole + 0.0250106 Peptidoglycan polymer (n-1 subunits) + 0.00280616 Cobinamide  (cytosol)

10. Peptidoglycan subunit synthesis (rxn10199_c0)
   Peptidoglycan polymer (n-1 subunits) + Undecaprenyl-diphospho-N-acetylmuramoyl--N-acetylglucosamine-L-ala-D-glu-meso-2-6-diaminopimeloyl-D-ala-D-ala ⇌ Bactoprenyl diphosphate + Peptidoglycan polymer (n subunits)  (cytosol)
   Genes: WP_009291882.1

11. DNA replication (rxn13783_c0)
   → DNA replication  (cytosol)
   Genes: (WP_005791192.1 and WP_005798188.1 and WP_008659286.1 and WP_010992125.1 and WP_005783987.1 and WP_234080004.1 and WP_005787842.1 and WP_005787886.1 and WP_005788748.1 and WP_005814541.1 and WP_005802867.1) or WP_234080359.1

12. aminopeptidase (rxn12637_c0), EC 3.4.13.18
   gly-asp-L + H2O ⇌ L-Aspartate + Glycine  (cytosol)
   Genes: WP_234079987.1 or WP_005788078.1 or WP_005791569.1

13. Gly-Phe aminopeptidase (rxn12846_c0), EC 3.4.11.2
   Gly-Phe + H2O ⇌ L-Phenylalanine + Glycine  (cytosol)
   Genes: WP_234079987.1 or WP_005788078.1 or WP_005791569.1

14. aminopeptidase (rxn12641_c0), EC 3.4.13.18
   L-alanylglycine + H2O ⇌ L-Alanine + Glycine  (cytosol)
   Genes: WP_234079987.1 or WP_005788078.1 or WP_005791569.1

15. Gly-Try aminopeptidase (rxn12847_c0), EC 3.4.11.2
   Gly-Tyr + H2O ⇌ L-Tyrosine + Glycine  (cytosol)
   Genes: WP_234079987.1 or WP_005788078.1 or WP_005791569.1

16. aminopeptidase (rxn12646_c0), EC 3.4.13.18
   Gly-Gln + H2O ⇌ Glycine + L-Glutamine  (cytosol)
   Genes: WP_234079987.1 or WP_005788078.1 or WP_005791569.1

17. Gly-Cys aminopeptidase (rxn12844_c0), EC 3.4.11.2
   Gly-Cys + H2O ⇌ Glycine + L-Cysteine  (cytosol)
   Genes: WP_234079987.1 or WP_005788078.1 or WP_005791569.1

18. methionyl aminopeptidase (rxn12634_c0)
   gly-glu-L + H2O ⇌ L-Glutamate + Glycine  (cytosol)
   Genes: WP_234079987.1 or WP_005788078.1 or WP_005791569.1

19. 10-Formyltetrahydrofolate:L-glutamate ligase (ADP-forming) (rxn01210_c0), EC 6.3.2.12, 6.3.2.17
   10-Formyltetrahydrofolate + ATP + L-Glutamate → 10-Formyl-THF-L-glutamate + ADP + Phosphate + H+  (cytosol)
   Genes: WP_025814450.1 and WP_025814450.1

20. methionyl aminopeptidase (rxn12640_c0)
   ala-L-glu-L + H2O ⇌ L-Glutamate + L-Alanine  (cytosol)
   Genes: WP_234079987.1 or WP_005788078.1 or WP_005791569.1

21. methionyl aminopeptidase (rxn12644_c0)
   ala-L-Thr-L + H2O ⇌ L-Threonine + L-Alanine  (cytosol)
   Genes: WP_234079987.1 or WP_005788078.1 or WP_005791569.1

22. aminopeptidase (rxn12639_c0), EC 3.4.13.18
   Ala-Gln + H2O ⇌ L-Alanine + L-Glutamine  (cytosol)
   Genes: WP_234079987.1 or WP_005788078.1 or WP_005791569.1

23. aminopeptidase (rxn12633_c0), EC 3.4.13.18
   ala-L-asp-L + H2O ⇌ L-Alanine + L-Aspartate  (cytosol)
   Genes: WP_234079987.1 or WP_005788078.1 or WP_005791569.1

24. aminopeptidase (rxn12642_c0), EC 3.4.13.18
   Ala-His + H2O ⇌ L-Alanine + L-Histidine  (cytosol)
   Genes: WP_234079987.1 or WP_005788078.1 or WP_005791569.1

25. methionyl aminopeptidase (rxn12636_c0)
   met-L-ala-L + H2O + H+ ⇌ L-Alanine + L-Methionine  (cytosol)
   Genes: WP_234079987.1 or WP_005788078.1 or WP_005791569.1

26. UDP-N-acetylmuramate-alanine ligase (rxn11251_c0)
   ATP + L-Alanine + UDP-MurNAc → H2O + ADP + Phosphate + UDP-N-acetylmuramoyl-L-alanine  (cytosol)

27. L-methionine:thioredoxin-disulfide S-oxidoreductase [L-methionine (R)-S-oxide-forming] (rxn07439_c0), EC 1.8.4.14
   H2O + L-Methionine + trdox ⇌ L-Methionine (R)-S-oxide + trdrd  (cytosol)
   Genes: WP_005817110.1

28. O3-acetyl-L-serine:thiosulfate 2-amino-2-carboxyethyltransferase (reducing, L-cysteine-forming) (rxn05733_c0), EC 2.5.1.47, 2.5.1.49
   H2S2O3 + O-Acetyl-L-serine + trdrd → Acetate + Sulfite + H+ + L-Cysteine + trdox  (cytosol)
   Genes: WP_008661312.1 or WP_005783534.1 or WP_032591942.1

29. peptide-methionine:thioredoxin-disulfide S-oxidoreductase (rxn07438_c0), EC 1.8.4.12
   Peptide-L-methionine + H2O + trdox ⇌ Peptide-L-methionine (R)-S-oxide + trdrd  (cytosol)
   Genes: WP_032528709.1

30. hydrogen peroxide reductase (thioredoxin) (rxn09296_c0), EC 1.11.1.-
   H2O2 + trdrd → 2 H2O + trdox  (cytosol)
   Genes: WP_005785789.1

31. aminopeptidase (rxn12635_c0), EC 3.4.13.18
   Gly-Met + H2O ⇌ Glycine + L-Methionine  (cytosol)
   Genes: WP_234079987.1 or WP_005788078.1 or WP_005791569.1

32. Gly-Leu aminopeptidase (rxn12845_c0), EC 3.4.11.2
   Gly-Leu + H2O ⇌ Glycine + L-Leucine  (cytosol)
   Genes: WP_234079987.1 or WP_005788078.1 or WP_005791569.1

33. methionyl aminopeptidase (rxn12645_c0)
   gly-asn-L + H2O ⇌ Glycine + L-Asparagine  (cytosol)
   Genes: WP_234079987.1 or WP_005788078.1 or WP_005791569.1

34. Sulfate adenyltransferase (rxn09240_c0)
   GTP + Sulfate + H2O + ATP → GDP + APS + Phosphate + PPi + H+  (cytosol)
   Genes: WP_069108073.1 and WP_005776455.1

35. O-Succinylbenzoyl-CoA 1,4-dihydroxy-2-naphthoate-lyase (rxn02898_c0), EC 4.1.3.36
   Succinylbenzoyl-CoA → CoA + 1-4-Dihydroxy-2-naphthoate  (cytosol)
   Genes: WP_005795543.1

36. 1-tetradecanoyl-sn-glycerol 3-phosphate O-acyltransferase (n-C14:0) (rxn08084_c0), EC 2.3.1.51
   1-tetradecanoyl-sn-glycerol 3-phosphate + H+ + Myristoyl-ACP → 1,2-ditetradecanoyl-sn-glycerol 3-phosphate + ACP  (cytosol)
   Genes: WP_005789007.1 or WP_005790386.1

37. CDP-diacylglycerol synthetase (n-C14:0) (rxn08307_c0), EC 2.7.7.41
   CTP + 1,2-ditetradecanoyl-sn-glycerol 3-phosphate → PPi + H+ + CDP-1,2-ditetradecanoylglycerol  (cytosol)
   Genes: WP_005790388.1 or WP_005796208.1

38. Phosphatidylserine syntase (n-C14:0) (rxn09206_c0), EC 2.7.8.8
   CDP-1,2-ditetradecanoylglycerol + L-Serine → phosphatidylserine ditetradecanoyl + CMP + 2 H+  (cytosol)
   Genes: WP_005784737.1

39. Phosphatidylserine decarboxylase (n-C14:0) (rxn09198_c0), EC 4.1.1.65
   2 H+ + phosphatidylserine ditetradecanoyl → phosphatidylethanolamine ditetradecanoyl + CO2  (cytosol)
   Genes: WP_005784739.1

40. Lactose galactohydrolase (rxn00816_c0), EC 3.2.1.108, 3.2.1.23
   LACT + H2O ⇌ Galactose + D-Glucose  (cytosol)
   Genes: WP_234079609.1 or WP_008661724.1 or WP_195460542.1 or WP_161799611.1 or WP_032590455.1 or WP_264440975.1 or WP_136199497.1 or WP_264441003.1 or WP_195665907.1 or WP_225549540.1 or WP_005784059.1 or WP_234080221.1 or WP_234079934.1 or WP_010992186.1 or WP_234079770.1 or WP_234080160.1 or WP_264441066.1 or WP_234079999.1

41. Maltodextrin glucosidase (maltopentaose) (rxn08934_c0)
   Maltopentaose + H2O ⇌ Maltotetraose + D-Glucose  (cytosol)
   Genes: WP_069108012.1 or WP_005785577.1 or WP_005800839.1

42. Maltodextrin glucosidase (maltohexaose) (rxn08935_c0)
   H2O + Maltohexaose ⇌ D-Glucose + Maltopentaose  (cytosol)
   Genes: WP_069108012.1 or WP_005785577.1 or WP_005800839.1

43. D-glucose aldose-ketose-isomerase (rxn00223_c0), EC 5.3.1.5
   D-Glucose ⇌ D-Fructose  (cytosol)
   Genes: WP_005787643.1

44. ATP:D-fructose 6-phosphotransferase (rxn00547_c0), EC 2.7.1.1, 2.7.1.4
   D-Fructose + ATP → ADP + H+ + D-fructose-6-phosphate  (cytosol)
   Genes: WP_005789633.1 or WP_005783746.1

45. D-mannose-6-phosphate aldose-ketose-isomerase (rxn00559_c0), EC 5.3.1.8
   D-mannose-6-phosphate ⇌ D-fructose-6-phosphate  (cytosol)
   Genes: WP_005786511.1

46. D-glucose-6-phosphate aldose-ketose-isomerase (rxn00558_c0), EC 5.3.1.9
   D-glucose-6-phosphate ⇌ D-fructose-6-phosphate  (cytosol)
   Genes: WP_005790898.1

47. Amylomaltase (maltohexaose) (rxn08129_c0), EC 2.4.1.25
   Maltose + Maltohexaose ⇌ Maltoheptaose + D-Glucose  (cytosol)
   Genes: WP_005790925.1

48. Maltodextrin phosphorylase (maltopentaose) (rxn08941_c0)
   Phosphate + Maltopentaose ⇌ Glucose-1-phosphate + Maltotetraose  (cytosol)
   Genes: WP_234075553.1

49. 1,4-alpha-glucan-branching enzyme (rxn05740_c0)
   Glycogen + Phosphate ⇌ glycogen(n-1) + Glucose-1-phosphate  (cytosol)
   Genes: WP_234075553.1

50. Maltodextrin phosphorylase (maltohexaose) (rxn08942_c0)
   Phosphate + Maltohexaose ⇌ Glucose-1-phosphate + Maltopentaose  (cytosol)
   Genes: WP_234075553.1

51. diacylglycerol kinase (n-C14:1) (rxn08296_c0), EC 2.7.1.107
   1,2-Diacyl-sn-glycerol ditetradec-7-enoyl + ATP → 1,2-ditetradec-7-enoyl-sn-glycerol 3-phosphate + ADP  (cytosol)
   Genes: WP_005794207.1

52. CDP-diacylglycerol synthetase (n-C14:1) (rxn08308_c0), EC 2.7.7.41
   CTP + 1,2-ditetradec-7-enoyl-sn-glycerol 3-phosphate → CDP-1,2-ditetradec-7-enoylglycerol + PPi + H+  (cytosol)
   Genes: WP_005790388.1 or WP_005796208.1

53. Phosphatidylserine syntase (n-C14:1) (rxn09207_c0), EC 2.7.8.8
   L-Serine + CDP-1,2-ditetradec-7-enoylglycerol → CMP + 2 H+ + phosphatidylserine ditetradec-7-enoyl  (cytosol)
   Genes: WP_005784737.1

54. Phosphatidylserine decarboxylase (n-C14:1) (rxn09199_c0), EC 4.1.1.65
   phosphatidylserine ditetradec-7-enoyl + 2 H+ → phosphatidylethanolamine ditetradec-7-enoyl + CO2  (cytosol)
   Genes: WP_005784739.1

55. anteisoheptadecanoyl-Diacylglycerol kinase (rxn10254_c0), EC 2.7.1.107
   1,2-Dianteisoheptadecanoyl-sn-glycerol + ATP ⇌ 1,2-dianteisoheptadecanoyl-sn-glycerol 3-phosphate + ADP  (cytosol)
   Genes: WP_005794207.1

56. anteisoheptadecanoyl-phosphatidate cytidylyltransferase (rxn10221_c0), EC 2.7.7.41
   CTP + 1,2-dianteisoheptadecanoyl-sn-glycerol 3-phosphate → PPi + H+ + CDP-1,2-dianteisoheptadecanoylglycerol  (cytosol)
   Genes: WP_005790388.1 or WP_005796208.1

57. anteisoheptadecanoyl-CDPdiacylglycerol-serine O-phosphatidyltransferase (rxn10227_c0), EC 2.7.8.8
   CDP-1,2-dianteisoheptadecanoylglycerol + L-Serine → Dianteisoheptadecanoylphosphatidylserine + CMP + 2 H+  (cytosol)
   Genes: WP_005784737.1

58. anteisoheptadecanoyl-phosphatidylserine decarboxylase (rxn10233_c0), EC 4.1.1.65
   2 H+ + Dianteisoheptadecanoylphosphatidylserine → Dianteisoheptadecanoylphosphatidylethanolamine + CO2  (cytosol)
   Genes: WP_005784739.1

59. 6-methyl-trans-oct-2-enoyl-ACP:NAD+ oxidoreductase (A-specific) (rxn05434_c0), EC 1.3.1.0
   6-methyl-trans-oct-2-enoyl-ACP + NADH + H+ → 6-methyl-octanoyl-ACP + NAD  (cytosol)
   Genes: WP_005775707.1

60. 5-methyl-3-hydroxy-hexanoyl-ACP hydro-lyase (rxn05386_c0), EC 4.2.1.0
   5-methyl-3-hydroxy-hexanoyl-ACP ⇌ 5-methyl-trans-hex-2-enoyl-ACP + H2O  (cytosol)
   Genes: WP_005785120.1

61. 5-methyl-trans-hex-2-enoyl-ACP:NAD+ oxidoreductase (A-specific) (rxn05439_c0), EC 1.3.1.0
   NADH + H+ + 5-methyl-trans-hex-2-enoyl-ACP → 5-methyl-hexanoyl-ACP + NAD  (cytosol)
   Genes: WP_005775707.1

62. Glycerophosphodiester phosphodiesterase (Glycerophosphoglycerol) (rxn08669_c0), EC 3.1.4.46
   Glycerophosphoglycerol + H2O → Glycerol-3-phosphate + Glycerol + H+  (cytosol)
   Genes: WP_005791973.1 or WP_005788251.1

63. Glycerophosphodiester phosphodiesterase (Glycerophosphoserine) (rxn08668_c0), EC 3.1.4.46
   Glycerophosphoserine + H2O ⇌ L-Serine + H+ + Glycerol-3-phosphate  (cytosol)
   Genes: WP_005791973.1 or WP_005788251.1

64. isohexadecanoyl-CDPdiacylglycerol-serine O-phosphatidyltransferase (rxn10231_c0), EC 2.7.8.8
   CDP-1,2-diisohexadecanoylglycerol + L-Serine → Diisohexadecanoylphosphatidylserine + CMP + 2 H+  (cytosol)
   Genes: WP_005784737.1

65. isohexadecanoyl-phosphatidylserine decarboxylase (rxn10237_c0), EC 4.1.1.65
   2 H+ + Diisohexadecanoylphosphatidylserine → Diisohexadecanoylphosphatidylethanolamine + CO2  (cytosol)
   Genes: WP_005784739.1

66. isotetradecanoyl-CDPdiacylglycerol-serine O-phosphatidyltransferase (rxn10228_c0), EC 2.7.8.8
   CDP-1,2-diisotetradecanoylglycerol + L-Serine → Diisotetradecanoylphosphatidylserine + CMP + 2 H+  (cytosol)
   Genes: WP_005784737.1

67. isotetradecanoyl-phosphatidylserine decarboxylase (rxn10234_c0), EC 4.1.1.65
   2 H+ + Diisotetradecanoylphosphatidylserine → Diisotetradecanoylphosphatidylethanolamine + CO2  (cytosol)
   Genes: WP_005784739.1

68. Phosphatidylserine syntase (n-C16:1) (rxn09209_c0), EC 2.7.8.8
   CDP-1,2-dihexadec-9-enoylglycerol + L-Serine → phosphatidylserine dihexadec-9-enoyl + CMP + 2 H+  (cytosol)
   Genes: WP_005784737.1

69. Phosphatidylserine decarboxylase (n-C16:1) (rxn09201_c0), EC 4.1.1.65
   2 H+ + phosphatidylserine dihexadec-9-enoyl → phosphatidylethanolamine dihexadec-9enoyl + CO2  (cytosol)
   Genes: WP_005784739.1

70. anteisopentadecanoyl-CDPdiacylglycerol-serine O-phosphatidyltransferase (rxn10230_c0), EC 2.7.8.8
   CDP-1,2-dianteisopentadecanoylglycerol + L-Serine → Dianteisopentadecanoylphosphatidylserine + CMP + 2 H+  (cytosol)
   Genes: WP_005784737.1

71. anteisopentadecanoyl-phosphatidylserine decarboxylase (rxn10236_c0), EC 4.1.1.65
   2 H+ + Dianteisopentadecanoylphosphatidylserine → Dianteisopentadecanoylphosphatidylethanolamine + CO2  (cytosol)
   Genes: WP_005784739.1

72. Phosphatidylserine syntase (n-C18:0) (rxn09210_c0), EC 2.7.8.8
   L-Serine + CDP-1,2-dioctadecanoylglycerol → CMP + 2 H+ + phosphatidylserine dioctadecanoyl  (cytosol)
   Genes: WP_005784737.1

73. Phosphatidylserine decarboxylase (n-C18:0) (rxn09202_c0), EC 4.1.1.65
   phosphatidylserine dioctadecanoyl + 2 H+ → phosphatidylethanolamine dioctadecanoyl + CO2  (cytosol)
   Genes: WP_005784739.1

74. Phosphatidylserine syntase (n-C12:0) (rxn09205_c0), EC 2.7.8.8
   L-Serine + CDP-1,2-didodecanoylglycerol → CMP + 2 H+ + phosphatidylserine didodecanoyl  (cytosol)
   Genes: WP_005784737.1

75. Phosphatidylserine decarboxylase (n-C12:0) (rxn09197_c0), EC 4.1.1.65
   phosphatidylserine didodecanoyl + 2 H+ → phosphatidylethanolamine didodecanoyl + CO2  (cytosol)
   Genes: WP_005784739.1

76. isopentadecanoyl-CDPdiacylglycerol-serine O-phosphatidyltransferase (rxn10229_c0), EC 2.7.8.8
   CDP-1,2-diisopentadecanoylglycerol + L-Serine → CMP + 2 H+ + Diisopentadecanoylphosphatidylserine  (cytosol)
   Genes: WP_005784737.1

77. isopentadecanoyl-phosphatidylserine decarboxylase (rxn10235_c0), EC 4.1.1.65
   Diisopentadecanoylphosphatidylserine + 2 H+ → Diisopentadecanoylphosphatidylethanolamine + CO2  (cytosol)
   Genes: WP_005784739.1

78. isoheptadecanoyl-CDPdiacylglycerol-serine O-phosphatidyltransferase (rxn10226_c0), EC 2.7.8.8
   CDP-1,2-diisoheptadecanoylglycerol + L-Serine → Diisoheptadecanoylphosphatidylserine + CMP + 2 H+  (cytosol)
   Genes: WP_005784737.1

79. isoheptadecanoyl-phosphatidylserine decarboxylase (rxn10232_c0), EC 4.1.1.65
   2 H+ + Diisoheptadecanoylphosphatidylserine → Diisoheptadecanoylphosphatidylethanolamine + CO2  (cytosol)
   Genes: WP_005784739.1

80. Phosphatidylserine syntase (n-C18:1) (rxn09211_c0), EC 2.7.8.8
   L-Serine + CDP-1,2-dioctadec-11-enoylglycerol → phosphatidylserine dioctadec-11-enoyl + CMP + 2 H+  (cytosol)
   Genes: WP_005784737.1

81. Phosphatidylserine decarboxylase (n-C18:1) (rxn09203_c0), EC 4.1.1.65
   2 H+ + phosphatidylserine dioctadec-11-enoyl → phosphatidylethanolamine dioctadec-11-enoyl + CO2  (cytosol)
   Genes: WP_005784739.1

82. Phosphatidylserine syntase (n-C16:0) (rxn09208_c0), EC 2.7.8.8
   L-Serine + CDP-1,2-dihexadecanoylglycerol → CMP + 2 H+ + phosphatidylserine dihexadecanoyl  (cytosol)
   Genes: WP_005784737.1

83. Phosphatidylserine decarboxylase (n-C16:0) (rxn09200_c0), EC 4.1.1.65
   phosphatidylserine dihexadecanoyl + 2 H+ → phosphatidylethanolamine dihexadecanoyl + CO2  (cytosol)
   Genes: WP_005784739.1

84. glycerol-3-phosphate acyltransferase (C16:0) (rxn08549_c0), EC 2.3.1.15
   Palmitoyl-ACP + 2 H+ + Glycerol-3-phosphate → 1-hexadecanoyl-sn-glycerol 3-phosphate + ACP  (cytosol)
   Genes: WP_005779510.1

85. Phosphatidylglycerol synthase (n-C18:0) (rxn09113_c0), EC 2.7.8.5
   Glycerol-3-phosphate + CDP-1,2-dioctadecanoylglycerol → CMP + Phosphatidylglycerophosphate dioctadecanoyl  (cytosol)

86. phosphatidylglycerol phosphate phosphatase (n-C18:0) (rxn09106_c0), EC 3.1.3.27
   Phosphatidylglycerophosphate dioctadecanoyl + H2O → Phosphate + H+ + Phosphatidylglycerol dioctadecanoyl  (cytosol)

87. stearoyl-cardiolipin synthase (rxn10336_c0)
   2 Phosphatidylglycerol dioctadecanoyl → Glycerol + Stearoylcardiolipin (B. subtilis)  (cytosol)

88. NADH dehydrogenase (menaquinone-8 & 0 protons) (rxn08971_c0), EC 1.6.5.3
   Menaquinone 8 + NADH + H+ → Menaquinol 8 + NAD  (cytosol)
   Genes: WP_005786418.1

89. 7-methyl-3-hydroxy-octanoyl-ACP hydro-lyase (rxn05390_c0), EC 4.2.1.0
   7-methyl-3-hydroxy-octanoyl-ACP ⇌ H2O + 7-methyl-trans-oct-2-enoyl-ACP  (cytosol)
   Genes: WP_005785120.1

90. 7-methyl-trans-oct-2-enoyl-ACP:NAD+ oxidoreductase (A-specific) (rxn05440_c0), EC 1.3.1.0
   NADH + 7-methyl-trans-oct-2-enoyl-ACP + H+ → NAD + 7-methyl-octanoyl-ACP  (cytosol)
   Genes: WP_005775707.1

91. 12-methyl-trans-tetra-dec-2-enoyl-ACP:NAD+ oxidoreductase (A-specific) (rxn05437_c0), EC 1.3.1.0
   12-methyl-trans-tetra-dec-2-enoyl-ACP + NADH + H+ → 12-methyl-tetra-decanoyl-ACP + NAD  (cytosol)
   Genes: WP_005775707.1

92. Spermidine acetyltransferase (N8) (rxn09265_c0), EC 2.3.1.57
   Acetyl-CoA + Spermidine → N8-Acetylspermidine + CoA + H+  (cytosol)
   Genes: WP_005787274.1

93. dihydroorotic acid (menaquinone-8) (rxn08336_c0), EC 1.3.3.1
   S-Dihydroorotate + Menaquinone 8 → Orotate + Menaquinol 8  (cytosol)
   Genes: WP_022348039.1

94. ATP:L-selenomethione S-adenosyltransferase (rxn03264_c0), EC 2.5.1.6
   Selenomethionine + H2O + ATP → Se-Adenosylselenomethionine + Phosphate + PPi + H+  (cytosol)
   Genes: WP_122288240.1

95. NAD kinase (dTTP) (rxn10060_c0), EC 2.7.1.23
   TTP + NAD → dTDP + NADP + H+  (cytosol)
   Genes: WP_005791134.1

96. palmitoyl-lipoteichoic acid synthesis (n=24), linked, N-acetylglucosamine substituted (rxn10307_c0), EC 2.7.8.-
   Palmitoyllipoteichoic acid (n=24), linked, unsubstituted + 24 UDP-N-acetylglucosamine ⇌ Palmitoyllipoteichoic acid (n=24), linked, N-acetyl-D-glucosamine + 24 UDP  (cytosol)
   Genes: WP_005790532.1 or WP_032573248.1

97. methionyl aminopeptidase (rxn12638_c0)
   gly-pro-L + H2O → Glycine + L-Proline  (cytosol)
   Genes: WP_234079987.1 or WP_005788078.1 or WP_005791569.1

98. FACOAL150(anteiso) (rxn05248_c0), EC 6.2.1.3
   fa4 + ATP + CoA → fa4coa + PPi + AMP  (cytosol)
   Genes: WP_005798215.1 or WP_005786798.1 or WP_011203709.1 or WP_005794233.1 or WP_005784128.1

99. N-Acetyl-D-glucosamine(anhydrous)N-Acetylmuramyl-tetrapeptide beta -1,4-N-acetylglucosaminidase (rxn08078_c0)
   N-Acetyl-D-glucosamine(anhydrous)N-Acetylmuramyl-tetrapeptide + H2O ⇌ N-Acetyl-D-glucosamine + 1,6-anhydrous-N-Acetylmuramyl-tetrapeptide  (cytosol)
   Genes: WP_008660080.1

100. anhydrous-N-Acetylmuramyl-tetrapeptide amidase (rxn08124_c0)
   H2O + 1,6-anhydrous-N-Acetylmuramyl-tetrapeptide ⇌ L-alanine-D-glutamate-meso-2,6-diaminoheptanedioate-D-alanine + 1,6-anhydrous-N-Acetylmuramate  (cytosol)
   Genes: WP_234080115.1 or WP_005788614.1

101. N-Acetyl-D-glucosamine(anhydrous)N-Acetylmuramyl-tetrapeptide amidase (rxn08076_c0)
   H2O + N-Acetyl-D-glucosamine(anhydrous)N-Acetylmuramyl-tetrapeptide ⇌ L-alanine-D-glutamate-meso-2,6-diaminoheptanedioate-D-alanine + N-Acetyl-D-glucosamine(anhydrous)N-Acetylmuramic acid  (cytosol)
   Genes: WP_234080115.1 or WP_005788614.1

102. N-Acetyl-D-glucosamine(anhydrous)N-Acetylmuramyl-tripeptide amidase (rxn08073_c0)
   N-Acetyl-D-glucosamine(anhydrous)N-Acetylmuramyl-tripeptide + H2O ⇌ L-alanine-D-glutamate-meso-2,6-diaminoheptanedioate + N-Acetyl-D-glucosamine(anhydrous)N-Acetylmuramic acid  (cytosol)
   Genes: WP_234080115.1 or WP_005788614.1

103. anhydrous-N-Acetylmuramyl-tripeptide amidase (rxn08123_c0)
   1,6-anhydrous-N-Acetylmuramyl-tripeptide + H2O ⇌ 1,6-anhydrous-N-Acetylmuramate + L-alanine-D-glutamate-meso-2,6-diaminoheptanedioate  (cytosol)
   Genes: WP_234080115.1 or WP_005788614.1

104. isopentadecanoyl-Diacylglycerol kinase (rxn10256_c0), EC 2.7.1.107
   1,2-Diisopentadecanoyl-sn-glycerol + ATP ⇌ 1,2-diisopentadecanoyl-sn-glycerol 3-phosphate + ADP  (cytosol)
   Genes: WP_005794207.1

105. isopentadecanoyl-phosphatidate cytidylyltransferase (rxn10223_c0), EC 2.7.7.41
   CTP + 1,2-diisopentadecanoyl-sn-glycerol 3-phosphate → PPi + H+ + CDP-1,2-diisopentadecanoylglycerol  (cytosol)
   Genes: WP_005790388.1 or WP_005796208.1

106. anteisopentadecanoyl-lipoteichoic acid synthesis (n=24), linked, N-acetylglucosamine substituted (rxn10314_c0), EC 2.7.8.-
   Anteisopentadecanoyllipoteichoic acid (n=24), linked, unsubstituted + 24 UDP-N-acetylglucosamine ⇌ Anteisopentadecanoyllipoteichoic acid (n=24), linked, N-acetyl-D-glucosamine + 24 UDP  (cytosol)
   Genes: WP_005790532.1 or WP_032573248.1

107. 8-methyl-trans-dec-2-enoyl-ACP:NAD+ oxidoreductase (A-specific) (rxn05435_c0), EC 1.3.1.0
   8-methyl-trans-dec-2-enoyl-ACP + NADH + H+ → 8-methyl-decanoyl-ACP + NAD  (cytosol)
   Genes: WP_005775707.1

108. diacylglycerol kinase (n-C18:1) (rxn08300_c0), EC 2.7.1.107
   1,2-Diacyl-sn-glycerol dioctadec-11-enoyl + ATP ⇌ 1,2-dioctadec-11-enoyl-sn-glycerol 3-phosphate + ADP  (cytosol)
   Genes: WP_005794207.1

109. CDP-diacylglycerol synthetase (n-C18:1) (rxn08312_c0), EC 2.7.7.41
   CTP + 1,2-dioctadec-11-enoyl-sn-glycerol 3-phosphate → CDP-1,2-dioctadec-11-enoylglycerol + PPi + H+  (cytosol)
   Genes: WP_005790388.1 or WP_005796208.1

110. diacylglycerol kinase (n-C16:0) (rxn08297_c0), EC 2.7.1.107
   1,2-Diacyl-sn-glycerol dihexadecanoyl + ATP → 1,2-dihexadecanoyl-sn-glycerol 3-phosphate + ADP  (cytosol)
   Genes: WP_005794207.1

111. CDP-diacylglycerol synthetase (n-C16:0) (rxn08309_c0), EC 2.7.7.41
   CTP + 1,2-dihexadecanoyl-sn-glycerol 3-phosphate → CDP-1,2-dihexadecanoylglycerol + PPi + H+  (cytosol)
   Genes: WP_005790388.1 or WP_005796208.1

112. 14-methyl-trans-pentadec-2-enoyl-ACP:NAD+ oxidoreductase (A-specific) (rxn05450_c0), EC 1.3.1.0
   14-methyl-trans-pentadec-2-enoyl-ACP + NADH + H+ → 14-methyl-pentadecanoyl-ACP + NAD  (cytosol)
   Genes: WP_005775707.1

113. 13-methyl-trans-tetra-dec-2-enoyl-ACP:NAD+ oxidoreductase (A-specific) (rxn05443_c0), EC 1.3.1.0
   13-methyl-trans-tetra-dec-2-enoyl-ACP + NADH + H+ → 13-methyl-tetra-decanoyl-ACP + NAD  (cytosol)
   Genes: WP_005775707.1

114. Undecaprenyl-diphospho-N-acetylmuramoyl-(N-acetylglucosamine)- (rxn03406_c0), EC 6.3.1.2
   Undecaprenyl-diphospho-N-acetylmuramoyl-(N-acetylglucosamine)-L-alanyl-D-glutamyl-L-lysyl-D-alanyl-D-alanine + ATP + NH3 → Undecaprenyl-diphospho-N-acetylmuramoyl-(N-acetylglucosamine)-L-alanyl-D-glutaminyl-L-lysyl-D-alanyl-D-alanine + ADP + Phosphate + H+  (cytosol)
   Genes: WP_032555722.1

115. 10-methyl-trans-undec-2-enoyl-ACP:NAD+ oxidoreductase (A-specific) (rxn05448_c0), EC 1.3.1.0
   10-methyl-trans-undec-2-enoyl-ACP + NADH + H+ → 10-methyl-undecanoyl-ACP + NAD  (cytosol)
   Genes: WP_005775707.1